Cutin, suberine and wax biosynthesis - Mycobacterium tuberculosis RGTB423
KEGG pathway mti00073
Organism: Mycobacterium tuberculosis RGTB423 (Prokaryotes > Bacteria > Actinomycetota > Mycobacterium)
The steps and any description are KEGG's general ones. This genome's genes are matched to them by orthology.
Only part of this genome's gene assignments is listed here.
Class: Metabolism > Lipid metabolism

## Reactions
Long-chain acyl-CoA + Primary alcohol => Wax ester. Long-chain acyl-CoA + Long-chain alcohol <=> CoA + Wax ester (R13459, EC 2.3.1.75). Catalysed by wax synthase / diacylglycerol O-acyltransferase: MRGA423_05615, MRGA423_11045, MRGA423_15500, MRGA423_19235, MRGA423_19240, MRGA423_21925, MRGA423_23555, MRGA423_23585.
Long-chain acyl-CoA => Long-chain alcohol. Long-chain acyl-CoA + 2 NADPH + 2 H+ <=> Long-chain alcohol + 2 NADP+ + CoA (R10104, EC 1.2.1.84). Catalysed by alcohol-forming fatty acyl-CoA reductase: MRGA423_21365.
